AGORA2 Salmonella enterica subsp enterica serovar Newport str CVM 19470: Beta-alanine metabolism
Organism: Salmonella enterica subsp enterica serovar Newport str CVM 19470
9 reactions and 17 genes.

- trimethylenediaminium + Water + O2 -> beta-Aminopropion aldehyde + Hydrogen peroxide + Ammonium in the cytosol. 1, 3-Diaminopropane:Oxygen Oxidoreductase (Deaminating), encoded by WP_001094307.1.
- beta-Aminopropion aldehyde + Water + Nicotinamide adenine dinucleotide -> beta-alanine + 2 proton + Nicotinamide adenine dinucleotide - reduced in the cytosol. Beta-Aminopropion Aldehyde:NAD+ Oxidoreductase, encoded by WP_000153505.1 or SEEN470_RS28450 or WP_000183988.1 or WP_001097680.1.
- Anserine + Water <-> 3-Methylhistidine + beta-alanine in the cytosol. beta-Alanyl-N(pai)-methyl-L-histidine hydrolase, encoded by WP_000444529.1.
- beta-Alanopine + Water + Nicotinamide adenine dinucleotide <-> beta-alanine + proton + Nicotinamide adenine dinucleotide - reduced + Pyruvate in the cytosol. N-(D-1-carboxyethyl)-beta-alanine:NAD+ oxidoreductase(beta-alanine-forming), encoded by WP_000624379.1 or SEEN470_RS26490.
- Water + N-Acetyl-beta-alanine <-> Acetate + beta-alanine in the cytosol. N-Acetyl-beta-alanine amidohydrolase, encoded by SEEN470_RS31265 or WP_000271186.1.
- 4-Aminobutanal + Water + Nicotinamide adenine dinucleotide -> 4-Aminobutanoate + 2 proton + Nicotinamide adenine dinucleotide - reduced in the cytosol. Aminobutyraldehyde Dehydrogenase (EC 1.2.1.-, 1.2.1.19, 1.2.1.3), encoded by (WP_000153505.1 or SEEN470_RS28450 or WP_000183988.1 or WP_001097680.1) or SEEN470_RS41535 or (WP_000799940.1 or WP_001289141.1 or SEEN470_RS30490).
- 4-Aminobutanal + Water + Nicotinamide adenine dinucleotide phosphate <-> 4-Aminobutanoate + 2 proton + Nicotinamide adenine dinucleotide phosphate - reduced in the cytosol. 4-Aminobutyraldehyde:nad[c]+ oxidoreductase (EC 1.2.1.3), encoded by WP_001097680.1 or WP_000183988.1 or SEEN470_RS28450 or WP_000153505.1.
- L-aspartate + proton -> beta-alanine + Carbon dioxide in the cytosol. Aspartate 1-Decarboxylase (EC 4.1.1.11, 4.1.1.15), encoded by 858312.3.574.peg.
- beta-Alanyl-CoA <-> proton + Ammonium + acryloyl-CoA(4-) in the cytosol. beta-Alanyl-CoA cmmonia-lyase, encoded by SEEN470_RS45585 or WP_001230047.1.